Path2Models BMID000000142245: Reactions with no subsystem (part 1 of 3)
Organism: Chlamydia trachomatis IU824
363 reactions and 149 genes.

- H(+) + 3-methyl-2-oxobutanoate + Enzyme N6-(lipoyl)lysine <=> CO(2) + [Dihydrolipoyllysine-residue (2-methylpropanoyl)transferase] S-(2-methylpropanoyl)dihydrolipoyllysine in the intracellular. 3-methyl-2-oxobutanoate:[dihydrolipoyllysine-residue (2-methylpropanoyl)transferase] lipoyllysine 2-oxidoreductase (decarboxylating, acceptor-2-methylpropanoylating) (EC 1.2.4.4), encoded by BN197_3431.
- H(+) + (S)-3-methyl-2-oxovalerate + Enzyme N6-(lipoyl)lysine <=> CO(2) + [Dihydrolipoyllysine-residue (2-methylpropanoyl)transferase] S-(2-methylbutanoyl)dihydrolipoyllysine in the intracellular. (S)-3-Methyl-2-oxopentanoate:[dihydrolipoyllysine-residue (2-methylpropanoyl)transferase] lipoyllysine 2-oxidoreductase (decarboxylating, acceptor-2-methylpropanoylating) (EC 1.2.4.4), encoded by BN197_3431.
- H(+) + 4-methyl-2-oxopentanoate + Enzyme N6-(lipoyl)lysine <=> CO(2) + [Dihydrolipoyllysine-residue (2-methylpropanoyl)transferase] S-(3-methylbutanoyl)dihydrolipoyllysine in the intracellular. 4-methyl-2-oxopentanoate:[dihydrolipoyllysine-residue (2-methylpropanoyl)transferase] lipoyllysine 2-oxidoreductase (decarboxylating, acceptor-2-methylpropanoylating) (EC 1.2.4.4), encoded by BN197_3431.
- CoA + pyruvate + NAD(+) <=> NADH(2-) + CO(2) + acetyl-CoA(4-) in the intracellular. pyruvate:NAD+ 2-oxidoreductase (CoA-acetylating) (EC 1.2.1.-, 1.2.1.51, 1.2.4.1, 1.8.1.4, 2.3.1.12), encoded by BN197_2451 or BN197_2461 or BN197_2471 or BN197_5651 or MetaCyc_GJU4_259_MONOMER or MetaCyc_GJU4_260_MONOMER or MetaCyc_GJU4_261_MONOMER.
- acetyl-CoA(4-) + Carboxybiotin-carboxyl-carrier protein <=> malonyl-CoA(5-) + Holo-[carboxylase] in the intracellular. Acetyl-CoA:carbon-dioxide ligase (ADP-forming) (EC 6.4.1.2), encoded by BN197_1241 or BN197_1251 or BN197_2651 or BN197_2931.
- ATP + bicarbonate + Holo-[carboxylase] <=> Carboxybiotin-carboxyl-carrier protein + ADP + phosphate in the intracellular. biotin-carboxyl-carrier-protein:carbon-dioxide ligase (ADP-forming) (EC 6.3.4.14), encoded by BN197_1251 or BN197_1241 or BN197_2651 or BN197_2931.
- H(+) + ADP + phosphate + malonyl-CoA <=> acetyl-CoA(4-) + ATP + bicarbonate in the intracellular. MNXR61852_i (EC 6.4.1.2), encoded by MetaCyc_GJU4_127_MONOMER or MetaCyc_GJU4_279_MONOMER or MetaCyc_GJU4_307_MONOMER.
- oxaloacetate + phosphate <=> bicarbonate + phosphoenolpyruvate in the intracellular. MNXR6776_i (EC 4.1.1.31), no gene assigned.
- H(+) + a carboxylated-biotinylated [BCCP dimer] + ADP + phosphate <=> ATP + bicarbonate + a biotinylated [BCCP dimer] in the intracellular. MNXR20175_i (EC 6.3.4.14), encoded by MetaCyc_GJU4_128_MONOMER.
- 2 a biotinylated [BCCP monomer] <=> a biotinylated [BCCP dimer] in the intracellular. MNXR22800_i, no gene assigned.
- a biotinylated [BCCP dimer] + malonyl-CoA <=> a carboxylated-biotinylated [BCCP dimer] + acetyl-CoA(4-) in the intracellular. MNXR63875_i (EC 6.4.1.2), encoded by MetaCyc_GJU4_279_MONOMER or MetaCyc_GJU4_307_MONOMER.
- H(+) + acetyl-CoA(4-) + NADPH + malonyl-CoA <=> CoA + CO(2) + oleate + NADP(+) in the intracellular. MNXR61943_i (EC 2.3.1.85), encoded by MetaCyc_GJU4_863_MONOMER.
- CoA + 2-oxoglutarate + NAD(+) <=> NADH(2-) + CO(2) + succinyl-CoA(5-) in the intracellular. 2-Oxoglutarate dehydrogenase complex (EC 1.2.1.52, 1.2.4.2, 1.8.1.4, 2.3.1.61), encoded by BN197_0551 or BN197_0561 or BN197_4041 or BN197_5651.
- 2 H(+) + 2-oxoglutarate + Enzyme N6-(lipoyl)lysine <=> CO(2) + [Dihydrolipoyllysine-residue succinyltransferase] S-succinyldihydrolipoyllysine in the intracellular. 2-oxoglutarate:[dihydrolipoyllysine-residue succinyltransferase]-lipoyllysine 2-oxidoreductase (decarboxylating, acceptor-succinylating) (EC 1.2.4.2), encoded by BN197_0551 or BN197_0561 or BN197_4041 or BN197_5651.
- H(+) + a 2(R)-hydroperoxy fatty acid <=> CO(2) + H2O + fatty aldehyde in the intracellular. MNXR63219_i, no gene assigned.
- H(+) + pyruvate <=> CO(2) + acetaldehyde in the intracellular. pyruvate carboxy-lyase (acetaldehyde-forming) (EC 4.1.1.1, 4.1.1.7, 4.1.1.72, 4.1.1.74, 4.1.1.82), encoded by MetaCyc_GJU4_89_MONOMER.
- 2-amino-3-hydroxybutanoic acid <=> glycine + acetaldehyde in the intracellular. MNXR63891_i (EC 4.1.2.5), encoded by MetaCyc_GJU4_458_MONOMER.
- H(+) + 2-iminoacetate + hydrogen peroxide <=> glycine + dioxygen in the intracellular. MNXR22261_i (EC 1.4.3.19), no gene assigned.
- glycine + a [glycine-cleavage complex H protein] N6-lipoyl-L-lysine <=> a [glycine-cleavage complex H protein] N6-aminomethyldihydrolipoyl-L-lysine + CO(2) in the intracellular. MNXR20389_i (EC 1.4.4.2), no gene assigned.
- a [glycine-cleavage complex H protein] N6-aminomethyldihydrolipoyl-L-lysine + (6S)-5,6,7,8-tetrahydrofolate <=> a [glycine-cleavage complex H protein] N6-dihydrolipoyl-L-lysine + NH4(+) + (6R)-5,10-methylenetetrahydrofolate in the intracellular. MNXR20390_i (EC 2.1.2.10), no gene assigned.
- H(+) + NADH(2-) + a [glycine-cleavage complex H protein] N6-lipoyl-L-lysine <=> a [glycine-cleavage complex H protein] N6-dihydrolipoyl-L-lysine + NAD(+) in the intracellular. MNXR23378_i (EC 1.8.1.4), encoded by MetaCyc_GJU4_588_MONOMER.
- NADH(2-) + CO(2) + D-ribulose 5-phosphate(2-) <=> 6-phosphonatooxy-D-gluconate + NAD(+) in the intracellular. MNXR22552_i (EC 1.1.1.-), no gene assigned.
- CoA + 2-oxoglutarate + NAD(+) <=> NADH(2-) + CO(2) + succinyl-CoA in the intracellular. MNXR61625_i, encoded by MetaCyc_GJU4_57_MONOMER.
- ADP + phosphate + succinyl-CoA <=> CoA + succinate(2-) + ATP in the intracellular. MNXR64187_i (EC 6.2.1.5), encoded by MetaCyc_GJU4_874_MONOMER or MetaCyc_GJU4_875_MONOMER.
- H(+) + CoA + succinate(2-) + GTP <=> GDP(2-) + phosphate + succinyl-CoA in the intracellular. MNXR64188_i (EC 6.2.1.4), encoded by MetaCyc_GJU4_874_MONOMER or MetaCyc_GJU4_875_MONOMER.
- H(+) + a [2-oxoglutarate dehydrogenase E2 protein] N6-dihydrolipoyl-L-lysine + succinyl-CoA <=> CoA + a [2-oxoglutarate dehydrogenase E2 protein] N6-S-succinyldihydrolipoyl-L-lysine in the intracellular. MNXR63852_i (EC 2.3.1.61), encoded by MetaCyc_GJU4_57_MONOMER.
- 2 H(+) + a [2-oxoglutarate dehydrogenase E2 protein] N6-lipoyl-L-lysine + 2-oxoglutarate <=> a [2-oxoglutarate dehydrogenase E2 protein] N6-S-succinyldihydrolipoyl-L-lysine + CO(2) in the intracellular. MNXR19607_i (EC 1.2.4.2), encoded by MetaCyc_GJU4_57_MONOMER or MetaCyc_GJU4_89_MONOMER.
- H(+) + a 2-oxocarboxylate <=> CO(2) + aldehyde in the intracellular. 2-oxo-acid carboxy-lyase (aldehyde-forming) (EC 4.1.1.1), encoded by MetaCyc_GJU4_89_MONOMER.
- H(+) + NADH(2-) + acetyl-CoA(4-) + NADPH + malonyl-CoA <=> CoA + CO(2) + acyl-CoA + NADP(+) + NAD(+) in the intracellular. MNXR61944_i (EC 2.3.1.86), encoded by MetaCyc_GJU4_863_MONOMER.
- H2O + acyl-CoA <=> H(+) + CoA + fatty acid anion in the intracellular. Acyl-CoA hydrolase (EC 3.1.2.18, 3.1.2.19, 3.1.2.20), encoded by MetaCyc_GJU4_566_MONOMER.
- H(+) + a pimelyl-[acp] + L-alanine zwitterion <=> 8-amino-7-oxononanoic acid zwitterion + CO(2) + holo-[acyl-carrier protein] in the intracellular. MNXR37414_i (EC 2.3.1.47), encoded by MetaCyc_GJU4_826_MONOMER.
- H(+) + UDP-2,3-bis(3-hydroxytetradecanoyl)-D-glucosamine(2-) + holo-[acyl-carrier protein] <=> UDP-3-O-[(3R)-3-hydroxytetradecanoyl]-D-glucosamine(1-) + an (3R)-3-hydroxymyristoyl-[acp] in the intracellular. MNXR38093_i (EC 2.3.1.191), encoded by MetaCyc_GJU4_257_MONOMER.
- H2O + a trans tetradec-2-enoyl-[acp] <=> an (3R)-3-hydroxymyristoyl-[acp] in the intracellular. MNXR23879_i (EC 4.2.1.59), encoded by MetaCyc_GJU4_563_MONOMER or MetaCyc_GJU4_863_MONOMER.
- H(+) + NADPH + a 3-oxo-myristoyl-[acp] <=> NADP(+) + an (3R)-3-hydroxymyristoyl-[acp] in the intracellular. MNXR23878_i (EC 1.1.1.100), encoded by MetaCyc_GJU4_251_MONOMER or MetaCyc_GJU4_863_MONOMER.
- UDP-N-acetyl-alpha-D-glucosamine(2-) + an (3R)-3-hydroxymyristoyl-[acp] <=> UDP-3-O-[(3R)-3-hydroxytetradecanoyl]-N-acetyl-alpha-D-glucosamine + holo-[acyl-carrier protein] in the intracellular. MNXR38095_i (EC 2.3.1.129), encoded by MetaCyc_GJU4_562_MONOMER.
- a 3-oxo-pimelyl-[acp] methyl ester + CO(2) + holo-[acyl-carrier protein] <=> a glutaryl-[acp] methyl ester + a malonyl-[acp] in the intracellular. MNXR37413_i (EC 2.3.1.41), no gene assigned.
- H(+) + an enoylglutaryl-[acp] methyl ester + NADPH <=> a glutaryl-[acp] methyl ester + NADP(+) in the intracellular. MNXR21508_i (EC 1.3.1.10), no gene assigned.
- (4S)-4-hydroxy-2,3,4,5-tetrahydro-(2S)-dipicolinate + NADPH + H(+) <=> (S)-2,3,4,5-tetrahydrodipicolinate(2-) + NADP(+) + H2O in the intracellular. RXN-14014, encoded by MetaCyc_GJU4_385_MONOMER.
- H(+) + NADPH + 3-oxo-docosapentaenoyl-CoA <=> NADP(+) + 3-hydroxy-docosapentaenoyl-CoA in the intracellular. MNXR62989_i (EC 1.1.1.100), encoded by MetaCyc_GJU4_251_MONOMER.
- H(+) + oxalatosuccinate(3-) + NADPH <=> D-threo-isocitrate(3-) + NADP(+) in the intracellular. MNXR5632_i (EC 1.1.1.-, 1.1.1.42), no gene assigned.
- H2O + cis-aconitate(3-) <=> D-threo-isocitrate(3-) in the intracellular. MNXR444_i (EC 4.2.1.3), no gene assigned.
- D-threo-isocitrate(3-) + NADP(+) <=> CO(2) + 2-oxoglutarate + NADPH in the intracellular. MNXR3069_i (EC 1.1.1.42), no gene assigned.
- CO(2) + phosphoenolpyruvate + IDP <=> ITP(3-) + oxaloacetate in the intracellular. MNXR62608_i (EC 4.1.1.32), encoded by MetaCyc_GJU4_751_MONOMER.
- a quinone + (S)-malate <=> a quinol + oxaloacetate in the intracellular. MNXR37177_i (EC 1.1.5.4), encoded by MetaCyc_GJU4_397_MONOMER.
- H(+) + formate <=> CO(2) + H2 in the intracellular. R09094, no gene assigned.
- H(+) + 3-methyl-2-oxobutanoate + an [apo BCAA dehydrogenase E2 protein] N6-lipoyl-L-lysine <=> an [apo BCAA dehydrogenase E2 protein] N6-S-[2-methylpropanoyl]dihydrolipoyl-L-lysine + CO(2) in the intracellular. MNXR61463_i (EC 1.2.4.4), encoded by MetaCyc_GJU4_360_MONOMER.
- isobutyryl-CoA + an [apo BCAA dehydrogenase E2 protein] N6-dihydrolipoyl-L-lysine <=> an [apo BCAA dehydrogenase E2 protein] N6-S-[2-methylpropanoyl]dihydrolipoyl-L-lysine + CoA in the intracellular. MNXR19382_i (EC 2.3.1.168), encoded by MetaCyc_GJU4_360_MONOMER.
- H(+) + pyruvate + a [pyruvate dehydrogenase E2 protein] N6-lipoyl-L-lysine <=> CO(2) + a [pyruvate dehydrogenase E2 protein] N6-S-acetyldihydrolipoyl-L-lysine in the intracellular. MNXR24112_i (EC 1.2.4.1), encoded by MetaCyc_GJU4_259_MONOMER or MetaCyc_GJU4_260_MONOMER or MetaCyc_GJU4_261_MONOMER.
- Thiamine diphosphate + a [pyruvate dehydrogenase E2 protein] N6-S-acetyldihydrolipoyl-L-lysine <=> a [pyruvate dehydrogenase E2 protein] N6-lipoyl-L-lysine + 2-Hydroxyethyl-ThPP in the intracellular. MNXR62612_i, encoded by MetaCyc_GJU4_259_MONOMER or MetaCyc_GJU4_260_MONOMER or MetaCyc_GJU4_261_MONOMER.
- H(+) + NADH(2-) + a [pyruvate dehydrogenase E2 protein] N6-lipoyl-L-lysine <=> a [pyruvate dehydrogenase E2 protein] N6-dihydrolipoyl-L-lysine + NAD(+) in the intracellular. MNXR24110_i (EC 1.8.1.4), encoded by MetaCyc_GJU4_259_MONOMER or MetaCyc_GJU4_260_MONOMER or MetaCyc_GJU4_261_MONOMER or MetaCyc_GJU4_588_MONOMER.
- CoA + a [pyruvate dehydrogenase E2 protein] N6-S-acetyldihydrolipoyl-L-lysine <=> a [pyruvate dehydrogenase E2 protein] N6-dihydrolipoyl-L-lysine + acetyl-CoA(4-) in the intracellular. MNXR24111_i (EC 2.3.1.12), encoded by MetaCyc_GJU4_259_MONOMER or MetaCyc_GJU4_260_MONOMER or MetaCyc_GJU4_261_MONOMER.
- CoA + acetoacetyl-CoA <=> 2 acetyl-CoA(4-) in the intracellular. MNXR61851_i (EC 2.3.1.9), no gene assigned.
- CoA + CO(2) + an acetoacetyl-[acp] <=> acetyl-CoA(4-) + a malonyl-[acp] in the intracellular. MNXR19386_i (EC 2.3.1.180), encoded by MetaCyc_GJU4_253_MONOMER or MetaCyc_GJU4_819_MONOMER.
- a 3-oxo-glutaryl-[acp] methyl ester + CoA + CO(2) <=> a malonyl-[acp] + malonyl-CoA methyl ester in the intracellular. MNXR62388_i (EC 2.3.1.180), no gene assigned.
- H(+) + holo-[acyl-carrier protein] + malonyl-CoA <=> CoA + a malonyl-[acp] in the intracellular. MNXR62017_i (EC 2.3.1.39), encoded by MetaCyc_GJU4_252_MONOMER or MetaCyc_GJU4_863_MONOMER.
- CO(2) + an acetoacetyl-[acp] + holo-[acyl-carrier protein] <=> acetyl-[acyl-carrier protein] + a malonyl-[acp] in the intracellular. MNXR47463_i (EC 2.3.1.41), encoded by MetaCyc_GJU4_253_MONOMER or MetaCyc_GJU4_819_MONOMER or MetaCyc_GJU4_863_MONOMER.
- CO(2) + a 3-oxo-myristoyl-[acp] + holo-[acyl-carrier protein] <=> a dodecanoyl-[acp] + a malonyl-[acp] in the intracellular. MNXR37884_i (EC 2.3.1.41), encoded by MetaCyc_GJU4_863_MONOMER.
- CO(2) + a 3-oxoacyl-[acp] + holo-[acyl-carrier protein] <=> a 2,3,4-saturated fatty acyl-[acp] + a malonyl-[acp] in the intracellular. MNXR36837_i (EC 2.3.1.41), encoded by MetaCyc_GJU4_253_MONOMER or MetaCyc_GJU4_819_MONOMER or MetaCyc_GJU4_863_MONOMER.
- H(+) + a trans-2-enoyl-[acyl-carrier protein] + NADPH <=> NADP(+) + a 2,3,4-saturated fatty acyl-[acp] in the intracellular. MNXR20331_i (EC 1.3.1.10), encoded by MetaCyc_GJU4_863_MONOMER.
- a 1,2-diacylglycerol-3-phosphate + holo-[acyl-carrier protein] <=> 1-acyl-sn-glycerol 3-phosphate + a 2,3,4-saturated fatty acyl-[acp] in the intracellular. MNXR63931_i (EC 2.3.1.51), no gene assigned.
- sn-glycerol 3-phosphate(2-) + acyl-[acyl-carrier protein] <=> 1-acyl-sn-glycerol 3-phosphate + holo-[acyl-carrier protein] in the intracellular. acyl-ACP:sn-glycerol-3-phosphate 1-O-acyltransferase (EC 2.3.1.15), encoded by MetaCyc_GJU4_858_MONOMER.
- a 1,2-diacylglycerol-3-phosphate + holo-[acyl-carrier protein] <=> 1-acyl-sn-glycerol 3-phosphate + acyl-[acyl-carrier protein] in the intracellular. acyl-ACP:1-acyl-sn-glycerol-3-phosphate 2-O-acyltransferase (EC 2.3.1.51), encoded by MetaCyc_GJU4_480_MONOMER or MetaCyc_GJU4_824_MONOMER.
- acyl-[acyl-carrier protein] + a reduced flavodoxin + dioxygen <=> a 7-hydroxy-long-chain acyl-[acp]: + an oxidized flavodoxin + H2O in the intracellular. RXN-13835, no gene assigned.
- 7-oxoheptanoyl-[acyl-carrier-protein]: + an oxidized flavodoxin + H2O <=> a pimelyl-[acp] + a reduced flavodoxin + H(+) in the intracellular. RXN-13837, no gene assigned.
- H(+) + a pimelyl-[acp] + methanol <=> a pimelyl-[acp] methyl ester + H2O in the intracellular. MNXR21513_i (EC 3.1.1.85), no gene assigned.
- H(+) + an enoylpimelyl-[acp] methyl ester + NADPH <=> a pimelyl-[acp] methyl ester + NADP(+) in the intracellular. MNXR21512_i (EC 1.3.1.10), no gene assigned.
- H2O + NADP(+) + 6-methoxy-2-octaprenylhydroquinone <=> H(+) + 2-methoxy-6-(all-trans-octaprenyl)phenol + dioxygen + NADPH in the intracellular. MNXR36761_i (EC 1.14.13.-), no gene assigned.
- 2 Fe(2+) + 2 dioxygen <=> 2 Fe(3+) + 2 superoxide in the intracellular. MNXR22215_i, no gene assigned.
- H(+) + Fe(2+) + hydrogen peroxide <=> Fe(3+) + H2O + hydroxyl in the intracellular. MNXR62621_i, no gene assigned.
- H(+) + 8-oxo-dGTP <=> dGTP(3-) + hydroxyl in the intracellular. MNXR62372_i, no gene assigned.
- H(+) + 8-oxo-GTP <=> GTP + hydroxyl in the intracellular. MNXR62371_i, no gene assigned.
- H2O + dGTP(3-) + an oxidized flavodoxin <=> a reduced flavodoxin + GTP in the intracellular. MNXR24366_i, no gene assigned.
- a 7,8-dihydroxy-long-chain acyl-[acp]: + dioxygen + a reduced flavodoxin <=> 7-oxoheptanoyl-[acyl-carrier-protein]: + an n-alkanal + 2 H2O + an oxidized flavodoxin in the intracellular. RXN-13991, no gene assigned.
- acyl-[acyl-carrier protein] + 2 a reduced flavodoxin + 3 dioxygen <=> a pimelyl-[acp] + an n-alkanal + 2 an oxidized flavodoxin + 3 H2O + H(+) in the intracellular. RXN-13834, no gene assigned.
- a 7-hydroxy-long-chain acyl-[acp]: + a reduced flavodoxin + dioxygen <=> a 7,8-dihydroxy-long-chain acyl-[acp]: + an oxidized flavodoxin + H2O in the intracellular. RXN-13836, no gene assigned.
- H2O + dATP + an oxidized flavodoxin <=> ATP + a reduced flavodoxin in the intracellular. MNXR24365_i, no gene assigned.
- 2 H(+) + 2 superoxide <=> hydrogen peroxide + dioxygen in the intracellular. superoxide:superoxide oxidoreductase (EC 1.15.1.1), encoded by MetaCyc_GJU4_308_MONOMER.
- H2O + 3-demethylubiquinol-8 + an oxidized electron acceptor <=> 5-methoxy-2-methyl-3-octaprenylhydroquinone + AH2 + dioxygen in the intracellular. MNXR62055_i (EC 1.14.-.-), no gene assigned.
- H(+) + 5-methoxy-2-methyl-3-octaprenylhydroquinone + S-adenosyl-L-homocysteine <=> S-adenosyl-L-methionine + 6-methoxy-2-octaprenylhydroquinone in the intracellular. MNXR36762_i (EC 2.1.1.201), encoded by MetaCyc_GJU4_454_MONOMER.
- 2 H(+) + 2-iminoacetate + 5'-deoxyadenosine + L-methionine zwitterion + 4-methylphenol + an oxidized electron acceptor <=> S-adenosyl-L-methionine + AH2 + L-tyrosine zwitterion in the intracellular. MNXR57578_i (EC 4.1.99.19), no gene assigned.
- H(+) + S-adenosyl-L-homocysteine + menaquinol-8 <=> S-adenosyl-L-methionine + 2-demethylmenaquinol-8 in the intracellular. MNXR710_i (EC 2.1.1.163), encoded by MetaCyc_GJU4_454_MONOMER.
- H(+) + S-adenosyl-L-homocysteine + tRNA containing 5-methylaminomethyl-2-thiouridylate <=> S-adenosyl-L-methionine + a tRNA containing 5-aminomethyl-2-thiouridine in the intracellular. S-adenosyl-L-methionine:tRNA 5-methylaminomethyl-2-thiouridine methyltransferase (EC 2.1.1.61), encoded by MetaCyc_GJU4_301_MONOMER.
- S-adenosyl-L-homocysteine + malonyl-CoA methyl ester <=> S-adenosyl-L-methionine + malonyl-CoA in the intracellular. MNXR62389_i (EC 2.1.1.197), no gene assigned.
- H(+) + a decanoyl-[acp] + malonyl-CoA <=> CoA + CO(2) + a 3-oxo-dodecanoyl-[acp] in the intracellular. MNXR63795_i (EC 2.3.1.41), encoded by MetaCyc_GJU4_863_MONOMER.
- H(+) + NADPH + a 3-oxo-dodecanoyl-[acp] <=> a (R)-3-hydroxydodecanoyl-[acp] + NADP(+) in the intracellular. MNXR23874_i (EC 1.1.1.100), encoded by MetaCyc_GJU4_251_MONOMER or MetaCyc_GJU4_863_MONOMER.
- H2O + a trans dodec-2-enoyl-[acp] <=> a (R)-3-hydroxydodecanoyl-[acp] in the intracellular. MNXR23875_i (EC 4.2.1.59), no gene assigned.
- H(+) + a cis,cis-delta17,29-3-oxo-C48:2-[acp] + NADPH <=> a cis,cis-delta17,29-3-hydroxyC48:2-[acp] + NADP(+) in the intracellular. MNXR64079_i (EC 1.1.1.100), encoded by MetaCyc_GJU4_251_MONOMER.
- H(+) + a cis-delta9-3-oxo-C28:1-[acp] + NADPH <=> a cis-delta9-3-hydroxyC28:1-[acp] + NADP(+) in the intracellular. MNXR64035_i (EC 1.1.1.100), encoded by MetaCyc_GJU4_251_MONOMER.
- H(+) + a cis-delta11-3-oxo-C30:1-[acp] + NADPH <=> a cis-delta11-3-hydroxyC30:1-[acp] + NADP(+) in the intracellular. MNXR64021_i (EC 1.1.1.100), encoded by MetaCyc_GJU4_251_MONOMER.
- H(+) + a cis-delta21-3-oxo-C40:1-[acp] + NADPH <=> a cis-delta21-3-hydroxyC40:1-[acp] + NADP(+) in the intracellular. MNXR64043_i (EC 1.1.1.100), encoded by MetaCyc_GJU4_251_MONOMER.
- H(+) + a cis-delta19-3-oxo-C38:1-[acp] + NADPH <=> a cis-delta19-3-hydroxyC38:1-[acp] + NADP(+) in the intracellular. MNXR64012_i (EC 1.1.1.100), encoded by MetaCyc_GJU4_251_MONOMER.
- H(+) + a cis,cis-delta13,25-3-oxo-C44:2-[acp] + NADPH <=> a cis,cis-delta13,25-3-hydroxyC44:2-[acp] + NADP(+) in the intracellular. MNXR64031_i (EC 1.1.1.100), encoded by MetaCyc_GJU4_251_MONOMER.
- H(+) + a 3-oxo-cis-vaccenoyl-[acp] + NADPH <=> a (R)-3-hydroxy-cis-vaccenoyl-[acp] + NADP(+) in the intracellular. MNXR23892_i (EC 1.1.1.100), encoded by MetaCyc_GJU4_251_MONOMER.
- a (R)-3-hydroxy-cis-vaccenoyl-[acp] <=> a cis-vaccen-2-enoyl-[acp] + H2O in the intracellular. MNXR23893_i (EC 4.2.1.59), no gene assigned.
- H(+) + a cis-vaccen-2-enoyl-[acp] + NADPH <=> a cis-vaccenoyl-[acp] + NADP(+) in the intracellular. MNXR23894_i, no gene assigned.
- H(+) + cis-vaccenate + holo-[acyl-carrier protein] <=> a cis-vaccenoyl-[acp] + H2O in the intracellular. MNXR37890_i (EC 3.1.2.14), no gene assigned.
- H(+) + a 3-oxo-cis-Δ7-tetradecenoyl-[acp] + NADPH <=> a 3R-hydroxy cis Δ7-tetradecenoyl-[acp] + NADP(+) in the intracellular. MNXR20965_i (EC 1.1.1.100), encoded by MetaCyc_GJU4_251_MONOMER.
- a 3R-hydroxy cis Δ7-tetradecenoyl-[acp] <=> a trans-Δ3-cis-Δ7-tetradecenoyl-[acp] + H2O in the intracellular. MNXR20966_i (EC 4.2.1.59), no gene assigned.
- H(+) + a trans-Δ3-cis-Δ7-tetradecenoyl-[acp] + NADPH <=> a cis-Δ7-tetradecenoyl-[acp] + NADP(+) in the intracellular. MNXR20967_i (EC 1.3.1.10), no gene assigned.
- a 3-oxo-cis-Δ9-hexadecenoyl-[acp] + CO(2) + holo-[acyl-carrier protein] <=> a cis-Δ7-tetradecenoyl-[acp] + a malonyl-[acp] in the intracellular. MNXR37316_i (EC 2.3.1.41), no gene assigned.
- 3 H2O + isobutyryl-CoA + 2 a malonyl-[acp] <=> CoA + 4 dioxygen + 8-methylnonenoate + 2 holo-[acyl-carrier protein] in the intracellular. MNXR37831_i, encoded by MetaCyc_GJU4_863_MONOMER.
- 1-palmitoyl-sn-glycerol 3-phosphate + a palmitoyl-[acp] <=> dipalmitoyl phosphatidate + holo-[acyl-carrier protein] in the intracellular. MNXR38007_i (EC 2.3.1.51), no gene assigned.
- a cis-Δ3-decenoyl-[acp] + a malonyl-[acp] <=> a 3-oxo-cis-Δ5-dodecenoyl-[acp] + CO(2) + holo-[acyl-carrier protein] in the intracellular. MNXR37931_i, encoded by MetaCyc_GJU4_253_MONOMER or MetaCyc_GJU4_819_MONOMER.
- H(+) + a 3-oxo-cis-Δ5-dodecenoyl-[acp] + NADPH <=> a 3R-hydroxy cis Δ5-dodecenoyl-[acp] + NADP(+) in the intracellular. MNXR24130_i (EC 1.1.1.100), encoded by MetaCyc_GJU4_251_MONOMER.
- a trans-Δ3-cis-Δ5-dodecenoyl-[acp] + H2O <=> a 3R-hydroxy cis Δ5-dodecenoyl-[acp] in the intracellular. MNXR24131_i (EC 4.2.1.59), no gene assigned.
- H(+) + a cis,cis-delta11,29-3-oxo-C48:2-[acp] + NADPH <=> a cis,cis-delta11,29-3-hydroxy C48:2-[acp] + NADP(+) in the intracellular. MNXR64085_i (EC 1.1.1.100), encoded by MetaCyc_GJU4_251_MONOMER.
- H(+) + a cis,cis-delta21,39-3-oxo-C58:2-[acp] + NADPH <=> a cis,cis-delta21,39-3-hydroxyC58:2-[acp] + NADP(+) in the intracellular. MNXR64074_i (EC 1.1.1.100), encoded by MetaCyc_GJU4_251_MONOMER.
- H(+) + a cis,cis-delta7,19-3-oxo-C38:2-[acp] + NADPH <=> a cis,cis-delta7,19-3-hydroxyC38:2-[acp] + NADP(+) in the intracellular. MNXR64040_i (EC 1.1.1.100), encoded by MetaCyc_GJU4_251_MONOMER.
- H(+) + a 3-oxo-pimelyl-[acp] methyl ester + NADPH <=> a 3R-hydroxypimelyl-[acp] methyl ester + NADP(+) in the intracellular. MNXR21510_i (EC 1.1.1.100), encoded by MetaCyc_GJU4_251_MONOMER.
- a 3R-hydroxypimelyl-[acp] methyl ester <=> an enoylpimelyl-[acp] methyl ester + H2O in the intracellular. MNXR21511_i (EC 4.2.1.59), no gene assigned.
- H(+) + a cis,cis-delta19,31-3-oxo-C50:2-[acp] + NADPH <=> a cis,cis-delta19,31-3-hydroxyC50:2-[acp] + NADP(+) in the intracellular. MNXR64091_i (EC 1.1.1.100), encoded by MetaCyc_GJU4_251_MONOMER.
- NADPH + a 3-oxo-behenoyl-[acp] <=> NADP(+) + a (R)-3-hydroxybehenoyl-[acp] in the intracellular. MNXR24442_i (EC 1.1.1.100), encoded by MetaCyc_GJU4_251_MONOMER.
- H2O + a trans-docos-2-enoyl-[acp] <=> a (R)-3-hydroxybehenoyl-[acp] in the intracellular. MNXR24505_i (EC 4.2.1.-), no gene assigned.
- H(+) + a cis,cis-delta5,23-3-oxo-C42:2-[acp] + NADPH <=> a cis,cis-delta5,23-3-hydroxyC42:2-[acp] + NADP(+) in the intracellular. MNXR64024_i (EC 1.1.1.100), encoded by MetaCyc_GJU4_251_MONOMER.
- H(+) + a cis,cis-delta15,33-3-oxo-C52:2-[acp] + NADPH <=> a cis,cis-delta15,33-3-hydroxy C52:2-[acp] + NADP(+) in the intracellular. MNXR64017_i (EC 1.1.1.100), encoded by MetaCyc_GJU4_251_MONOMER.
- H(+) + a 3-oxo-stearoyl-[acp] + NADPH <=> a (R)-3-hydroxystearoyl-[acp] + NADP(+) in the intracellular. MNXR23932_i (EC 1.1.1.100), encoded by MetaCyc_GJU4_251_MONOMER.
- a trans-octadec-2-enoyl-[acp] + H2O <=> a (R)-3-hydroxystearoyl-[acp] in the intracellular. MNXR23933_i (EC 4.2.1.59), no gene assigned.
- H(+) + a cis-delta5-3-oxo-C24:1-[acp] + NADPH <=> a cis-delta5-3-hydroxyC24:1-[acp] + NADP(+) in the intracellular. MNXR64080_i (EC 1.1.1.100), encoded by MetaCyc_GJU4_251_MONOMER.
- H(+) + a cis,cis-delta7,25-3-oxo-C44:2-[acp] + NADPH <=> a cis,cis-delta7,25-3-hydroxyC44:2-[acp] + NADP(+) in the intracellular. MNXR64056_i (EC 1.1.1.100), encoded by MetaCyc_GJU4_251_MONOMER.
- H(+) + a 3-oxo-cis-Δ9-hexadecenoyl-[acp] + NADPH <=> a 3R-hydroxy cis Δ9-hexadecenoyl-[acp] + NADP(+) in the intracellular. MNXR20969_i (EC 1.1.1.100), encoded by MetaCyc_GJU4_251_MONOMER.